One subsystem of 999420.3 (emmamglass/ProbioticsAndWomensHealth), a genome-scale metabolic model of Parabacteroides merdae CL03T12C32: 7 reactions and 7 genes.
The model file names no subsystems; reactions are grouped by the subsystem or pathway that their identifiers have in BiGG, VMH, KEGG or MetaCyc, so a group may be only a fragment of its pathway.
Identifiers like mbs:MRBBS_1308 are KEGG genes, often of other species, which seem to stand in for this genome's matching genes.

1. Methanesulfonate,Nadh:Oxygen Oxidoreductase, EC 1.14.13.111
   methanesulfonate + NADH + O2 + H+ → Formaldehyde + H2O + NAD + Sulfite  (cytosol)
   Genes: mbs:MRBBS_1308

2. thiosulfate:cyanide sulfurtranserase, EC 2.8.1.1
   HCN + H2S2O3 ⇌ Thiocyanate + H+ + Sulfite  (cytosol)
   Genes: lep:Lepto7376_1901

3. Phosphoadenylyl-Sulfate Reductase (Thioredoxin), EC 1.8.4.8
   3-phosphoadenylylsulfate + trdrd ⇌ Adenosine 3-5-bisphosphate + H+ + Sulfite + trdox  (cytosol)
   Genes: afd:Alfi_2693

4. alkanesulfonate, reduced-FMN:oxygen oxidoreductase, EC 1.14.14.5
   Alkanesulfonate + O2 + FMNH2 ⇌ H2O + FMN + Sulfite + RCHO  (cytosol)
   Genes: pam:PANA_1376

5. 3'-Phospho-5'-Adenylyl Sulfate 3'-Phosphohydrolase, EC 3.1.3.7
   H2O + 3-phosphoadenylylsulfate → Phosphate + APS  (cytosol)
   Genes: parc:CI960_07880 or parc:CI960_06165

6. L-Homocysteine Hydrogen-Sulfide-Lyase (Deaminating; 2-Oxobutanoate-Forming), EC 4.4.1.2
   H2O + Homocysteine → NH3 + H+ + 2-Oxobutyrate + H2S  (cytosol)

7. hydrogen-sulfide:flavocytochrome c oxidoreductase, EC 1.8.2.3
   2 Cytochrome c3+ + H2S ⇌ S + H+ + 2 Cytochrome c2+  (cytosol)
   Genes: thu:AC731_000095

Subsystem: Sulfur metabolism